One subsystem of Path2Models BMID000000142347, a genome-scale metabolic model of Aequorivita sublithincola (strain DSM 14238 / LMG 21431 / ACAM 643 / 9-3): 1 reaction and 2 genes.
The model assigns no subsystems; reactions are grouped by the KEGG pathway of their KEGG reaction, so a group may be only a fragment of its pathway. Arrows are two-way because the pipeline did not curate directions.

- H(+) + NADH(2-) + 3-oxoadipyl-CoA(5-) ⇌ 3-hydroxyadipyl-CoA + NAD(+) in the intracellular. (S)-3-hydroxyacyl-CoA:NAD+ oxidoreductase (EC 1.1.1.157, 1.1.1.35), encoded by Aeqsu_1782 or Aeqsu_3212.

Genes: Aeqsu_1782, Aeqsu_3212

Subsystem: Caprolactam degradation